One subsystem of EMBL GEMs Halomonas campaniensis LS21, a genome-scale metabolic model of Halomonas campaniensis LS21: 28 reactions and 22 genes.
The model file names no subsystems; reactions are grouped by the subsystem or pathway that their identifiers have in BiGG, VMH, KEGG or MetaCyc, so a group may be only a fragment of its pathway.

1. L-alanyl-gamma-L-glutamate peptidase, EC 3.4.13.18
   L-alanine-L-glutamate + H2O -> L-Alanine + L-Glutamate  (cytosol)
   Genes: WP_038478234.1

2. Murein D,D-endopeptidase (murein5px4p) (periplasm)
   H2O + Two disacharide linked murein units, pentapeptide crosslinked tetrapeptide (A2pm->D-ala) (middle of chain) -> Two linked disacharide pentapeptide and tetrapeptide murein units (uncrosslinked, middle of chain)  (periplasm)
   Genes: WP_038478186.1

3. Murein D,D-endopeptidase (murein4px4px4p) (periplasm)
   H2O + Three disacharide linked murein units (tetrapeptide crosslinked tetrapeptide (A2pm->D-ala) & tetrapeptide corsslinked tetrapeptide (A2pm->D-ala)) (middle of chain) -> Three disacharide linked murein units (tetrapeptide crosslinked tetrapeptide (A2pm->D-ala), one uncrosslinked tetrapaptide) (middle of chain)  (periplasm)
   Genes: WP_038478186.1

4. Murein lytic transglycosylase (murein4px4p4p) (periplasm)
   Three disacharide linked murein units (tetrapeptide crosslinked tetrapeptide (A2pm->D-ala), one uncrosslinked tetrapaptide) (middle of chain) -> N-Acetyl-D-glucosamine(anhydrous)N-Acetylmuramyl-tetrapeptide + Two disacharide linked murein units, tetrapeptide corsslinked tetrapeptide (A2pm->D-ala) (middle of chain)  (periplasm)
   Genes: WP_038478076.1 or WP_038483607.1 or WP_038484020.1 or WP_038485572.1

5. N-Acetyl-D-glucosamine(anhydrous)N-Acetylmuramyl-tetrapeptide amidase (periplasm)
   N-Acetyl-D-glucosamine(anhydrous)N-Acetylmuramyl-tetrapeptide + H2O -> L-alanine-D-glutamate-meso-2,6-diaminoheptanedioate-D-alanine + N-Acetyl-D-glucosamine(anhydrous)N-Acetylmuramic acid  (periplasm)
   Genes: WP_038485614.1

6. Tetrapeptide (LalaDgluMdapDala) transport via ABC system (periplasm)
   ATP [cytosol] + H2O [cytosol] + L-alanine-D-glutamate-meso-2,6-diaminoheptanedioate-D-alanine [periplasm] -> L-alanine-D-glutamate-meso-2,6-diaminoheptanedioate-D-alanine [cytosol] + ADP [cytosol] + H+ [cytosol] + Phosphate [cytosol]
   Genes: WP_038480999.1 and WP_038481002.1 and WP_038481005.1 and WP_038481305.1 and WP_038483575.1

7. UDP-N-acetylmuramate:L-alanyl-gamma-D-glutamyl-meso-diaminopimelate-D-alanine ligase
   L-alanine-D-glutamate-meso-2,6-diaminoheptanedioate-D-alanine + ATP + UDP-N-acetylmuramate -> ADP + H+ + Phosphate + UDP-N-acetylmuramoyl-L-alanyl-D-gamma-glutamyl-meso-2,6-diaminopimelate-D-alanine  (cytosol)
   Genes: WP_038483585.1

8. UDP-N-acetylmuramoyl-L-alanyl-D-gamma-glutamyl-meso-2,6-diaminopimelate-D-alanine L,D-carboxypeptidase
   H2O + UDP-N-acetylmuramoyl-L-alanyl-D-gamma-glutamyl-meso-2,6-diaminopimelate-D-alanine -> D-Alanine + UDP-N-acetylmuramoyl-L-alanyl-D-gamma-glutamyl-meso-2,6-diaminopimelate  (cytosol)

9. GlcNAc-anhMurNAc transport in via proton symport (periplasm)
   N-Acetyl-D-glucosamine(anhydrous)N-Acetylmuramic acid [periplasm] + H+ [periplasm] -> N-Acetyl-D-glucosamine(anhydrous)N-Acetylmuramic acid [cytosol] + H+ [cytosol]
   Genes: WP_038485001.1

10. N-Acetyl-D-glucosamine(anhydrous)N-Acetylmuramyl beta -1,4-N-acetylglucosaminidase
   N-Acetyl-D-glucosamine(anhydrous)N-Acetylmuramic acid + H2O -> N-Acetyl-D-glucosamine + 1,6-anhydrous-N-Acetylmuramate  (cytosol)
   Genes: WP_038483798.1

11. N-acetylglucosamine kinase, EC 2.7.1.59
   N-Acetyl-D-glucosamine + ATP -> N-Acetyl-D-glucosamine 6-phosphate + ADP + H+  (cytosol)

12. 1,6-anhydrous-N-Acetylmuramate kinase
   1,6-anhydrous-N-Acetylmuramate + ATP + H2O -> N-acetylmuramate 6-phosphate + ADP + H+  (cytosol)
   Genes: WP_038480777.1

13. GlcNAc-anhMurNAc tetrapeptide transport in via proton symport (periplasm)
   N-Acetyl-D-glucosamine(anhydrous)N-Acetylmuramyl-tetrapeptide [periplasm] + H+ [periplasm] -> N-Acetyl-D-glucosamine(anhydrous)N-Acetylmuramyl-tetrapeptide [cytosol] + H+ [cytosol]
   Genes: WP_038485001.1

14. N-Acetyl-D-glucosamine(anhydrous)N-Acetylmuramyl-tetrapeptide amidase
   N-Acetyl-D-glucosamine(anhydrous)N-Acetylmuramyl-tetrapeptide + H2O -> L-alanine-D-glutamate-meso-2,6-diaminoheptanedioate-D-alanine + N-Acetyl-D-glucosamine(anhydrous)N-Acetylmuramic acid  (cytosol)
   Genes: WP_038478002.1

15. N-Acetyl-D-glucosamine(anhydrous)N-Acetylmuramyl-tetrapeptide beta -1,4-N-acetylglucosaminidase
   N-Acetyl-D-glucosamine(anhydrous)N-Acetylmuramyl-tetrapeptide + H2O -> N-Acetyl-D-glucosamine + 1,6-anhydrous-N-Acetylmuramyl-tetrapeptide  (cytosol)
   Genes: WP_038483798.1

16. Anhydrous-N-Acetylmuramyl-tetrapeptide amidase
   1,6-anhydrous-N-Acetylmuramyl-tetrapeptide + H2O -> L-alanine-D-glutamate-meso-2,6-diaminoheptanedioate-D-alanine + 1,6-anhydrous-N-Acetylmuramate  (cytosol)
   Genes: WP_038478002.1

17. Murein D,D-endopeptidase (murein4px4p) (periplasm)
   H2O + Two disacharide linked murein units, tetrapeptide corsslinked tetrapeptide (A2pm->D-ala) (middle of chain) -> Two linked disacharide tetrapeptide murein units (uncrosslinked, middle of chain)  (periplasm)
   Genes: WP_038478186.1

18. Murein lytic transglycosylase (murein4p4p) (periplasm)
   Two linked disacharide tetrapeptide murein units (uncrosslinked, middle of chain) -> 2 N-Acetyl-D-glucosamine(anhydrous)N-Acetylmuramyl-tetrapeptide  (periplasm)
   Genes: WP_038478076.1 or WP_038483607.1 or WP_038484020.1 or WP_038485572.1

19. Murein L,D-endopeptidase (murein5px3p) (periplasm)
   H2O + Two disacharide linked murein units, pentapeptide corsslinked tripeptide (A2pm->A2pm) (middle of chain) -> Two linked disacharide pentapeptide and tripeptide murein units (uncrosslinked, middle of chain)  (periplasm)
   Genes: WP_038478055.1 or WP_038480952.1 or WP_038482048.1 or WP_038485323.1 or WP_038486447.1

20. Murein lytic transglycosylase (murein4p3p) (periplasm)
   Two linked disacharide tetrapeptide and tripeptide murein units (uncrosslinked, middle of chain) -> N-Acetyl-D-glucosamine(anhydrous)N-Acetylmuramyl-tripeptide + N-Acetyl-D-glucosamine(anhydrous)N-Acetylmuramyl-tetrapeptide  (periplasm)
   Genes: WP_038478076.1 or WP_038483607.1 or WP_038484020.1 or WP_038485572.1

21. N-Acetyl-D-glucosamine(anhydrous)N-Acetylmuramyl-tripeptide amidase (periplasm)
   N-Acetyl-D-glucosamine(anhydrous)N-Acetylmuramyl-tripeptide + H2O -> L-alanine-D-glutamate-meso-2,6-diaminoheptanedioate + N-Acetyl-D-glucosamine(anhydrous)N-Acetylmuramic acid  (periplasm)
   Genes: WP_038485614.1

22. Tripeptide (LalaDgluMdap) transport via ABC system (periplasm)
   ATP [cytosol] + H2O [cytosol] + L-alanine-D-glutamate-meso-2,6-diaminoheptanedioate [periplasm] -> L-alanine-D-glutamate-meso-2,6-diaminoheptanedioate [cytosol] + ADP [cytosol] + H+ [cytosol] + Phosphate [cytosol]
   Genes: WP_038480999.1 and WP_038481002.1 and WP_038481005.1 and WP_038481305.1 and WP_038483575.1

23. UDP-N-acetylmuramate:L-alanyl-gamma-D-glutamyl-meso-diaminopimelate ligase
   L-alanine-D-glutamate-meso-2,6-diaminoheptanedioate + ATP + UDP-N-acetylmuramate -> ADP + H+ + Phosphate + UDP-N-acetylmuramoyl-L-alanyl-D-gamma-glutamyl-meso-2,6-diaminopimelate  (cytosol)
   Genes: WP_038483585.1

24. GlcNAc-anhMurNAc tripeptide transport in via proton symport (periplasm)
   N-Acetyl-D-glucosamine(anhydrous)N-Acetylmuramyl-tripeptide [periplasm] + H+ [periplasm] -> N-Acetyl-D-glucosamine(anhydrous)N-Acetylmuramyl-tripeptide [cytosol] + H+ [cytosol]
   Genes: WP_038485001.1

25. N-Acetyl-D-glucosamine(anhydrous)N-Acetylmuramyl-tripeptide amidase
   N-Acetyl-D-glucosamine(anhydrous)N-Acetylmuramyl-tripeptide + H2O -> L-alanine-D-glutamate-meso-2,6-diaminoheptanedioate + N-Acetyl-D-glucosamine(anhydrous)N-Acetylmuramic acid  (cytosol)
   Genes: WP_038478002.1

26. N-Acetyl-D-glucosamine(anhydrous)N-Acetylmuramyl-tripeptide beta -1,4-N-acetylglucosaminidase
   N-Acetyl-D-glucosamine(anhydrous)N-Acetylmuramyl-tripeptide + H2O -> N-Acetyl-D-glucosamine + 1,6-anhydrous-N-Acetylmuramyl-tripeptide  (cytosol)
   Genes: WP_038483798.1

27. Anhydrous-N-Acetylmuramyl-tripeptide amidase
   1,6-anhydrous-N-Acetylmuramyl-tripeptide + H2O -> L-alanine-D-glutamate-meso-2,6-diaminoheptanedioate + 1,6-anhydrous-N-Acetylmuramate  (cytosol)
   Genes: WP_038478002.1

28. Murein lytic transglycosylase (murein3p3p) (periplasm)
   Two linked disacharide tripeptide murein units (uncrosslinked, middle of chain) -> 2 N-Acetyl-D-glucosamine(anhydrous)N-Acetylmuramyl-tripeptide  (periplasm)
   Genes: WP_038478076.1 or WP_038483607.1 or WP_038484020.1 or WP_038485572.1

Subsystem: Murein Recycling